Model Exported from COBRA Toolbox (emilpaulitz/PCM): lipid remodeling, cold stress (part 1 of 3)
Organism: an organism or community that the file does not name
306 reactions and 2 genes.

1. phytyl ester synthase (PES_pg100_EXP_1), EC 2.3.1.-
   [FA0706] 18:1(9Z)-acp [Oleoyl-(acyl-carrier-protein)] [chloroplast] + [GL0201] DG(16:2(7Z,10Z)/16:2(7Z,10Z)) [chloroplastMembrane] + 0.459245 prot_G00085 [chloroplast] -> holo-[acyl-carrier-protein] [chloroplast] + [GL0301] TG(16:2(7Z,10Z)_16:2(7Z,10Z)_18:1(9Z)) [plastoglobuli]
   Genes: ATTanz_1_1G50630

2. phytyl ester synthase (PES_pg100_EXP_2), EC 2.3.1.-
   [FA0706] 18:1(9Z)-acp [Oleoyl-(acyl-carrier-protein)] [chloroplast] + [GL0201] DG(16:2(7Z,10Z)/16:2(7Z,10Z)) [chloroplastMembrane] + 0.478157 prot_G00734 [chloroplast] -> holo-[acyl-carrier-protein] [chloroplast] + [GL0301] TG(16:2(7Z,10Z)_16:2(7Z,10Z)_18:1(9Z)) [plastoglobuli]
   Genes: ATTanz_1_3G35830

3. phytyl ester synthase (PES_pg101_EXP_1), EC 2.3.1.-
   [FA0706] 18:1(9Z)-acp [Oleoyl-(acyl-carrier-protein)] [chloroplast] + [GL0201] DG(16:2(7Z,10Z)/16:3(7Z,10Z,13Z)) [chloroplastMembrane] + 0.459245 prot_G00085 [chloroplast] -> holo-[acyl-carrier-protein] [chloroplast] + [GL0301] TG(16:2(7Z,10Z)_16:3(7Z,10Z,13Z)_18:1(9Z)) [plastoglobuli]
   Genes: ATTanz_1_1G50630

4. phytyl ester synthase (PES_pg101_EXP_2), EC 2.3.1.-
   [FA0706] 18:1(9Z)-acp [Oleoyl-(acyl-carrier-protein)] [chloroplast] + [GL0201] DG(16:2(7Z,10Z)/16:3(7Z,10Z,13Z)) [chloroplastMembrane] + 0.478157 prot_G00734 [chloroplast] -> holo-[acyl-carrier-protein] [chloroplast] + [GL0301] TG(16:2(7Z,10Z)_16:3(7Z,10Z,13Z)_18:1(9Z)) [plastoglobuli]
   Genes: ATTanz_1_3G35830

5. phytyl ester synthase (PES_pg102_EXP_1), EC 2.3.1.-
   [FA0706] 18:1(9Z)-acp [Oleoyl-(acyl-carrier-protein)] [chloroplast] + [GL0201] DG(18:1(9Z)/16:0), prokaryotic [chloroplastMembrane] + 0.459245 prot_G00085 [chloroplast] -> holo-[acyl-carrier-protein] [chloroplast] + [GL0301] TG(18:1(9Z)/16:0/18:1(9Z)) [plastoglobuli]
   Genes: ATTanz_1_1G50630

6. phytyl ester synthase (PES_pg102_EXP_2), EC 2.3.1.-
   [FA0706] 18:1(9Z)-acp [Oleoyl-(acyl-carrier-protein)] [chloroplast] + [GL0201] DG(18:1(9Z)/16:0), prokaryotic [chloroplastMembrane] + 0.478157 prot_G00734 [chloroplast] -> holo-[acyl-carrier-protein] [chloroplast] + [GL0301] TG(18:1(9Z)/16:0/18:1(9Z)) [plastoglobuli]
   Genes: ATTanz_1_3G35830

7. phytyl ester synthase (PES_pg103_EXP_1), EC 2.3.1.-
   [FA0706] 18:1(9Z)-acp [Oleoyl-(acyl-carrier-protein)] [chloroplast] + [GL0201] DG(18:1(9Z)/16:1(7Z)), prokaryotic [chloroplastMembrane] + 0.459245 prot_G00085 [chloroplast] -> holo-[acyl-carrier-protein] [chloroplast] + [GL0301] TG(18:1(9Z)/16:1(7Z)/18:1(9Z)) [plastoglobuli]
   Genes: ATTanz_1_1G50630

8. phytyl ester synthase (PES_pg103_EXP_2), EC 2.3.1.-
   [FA0706] 18:1(9Z)-acp [Oleoyl-(acyl-carrier-protein)] [chloroplast] + [GL0201] DG(18:1(9Z)/16:1(7Z)), prokaryotic [chloroplastMembrane] + 0.478157 prot_G00734 [chloroplast] -> holo-[acyl-carrier-protein] [chloroplast] + [GL0301] TG(18:1(9Z)/16:1(7Z)/18:1(9Z)) [plastoglobuli]
   Genes: ATTanz_1_3G35830

9. phytyl ester synthase (PES_pg105_EXP_1), EC 2.3.1.-
   [FA0706] 18:1(9Z)-acp [Oleoyl-(acyl-carrier-protein)] [chloroplast] + [GL0201] DG(18:1(9Z)/16:2(7Z,10Z)), prokaryotic [chloroplastMembrane] + 0.459245 prot_G00085 [chloroplast] -> holo-[acyl-carrier-protein] [chloroplast] + [GL0301] TG(18:1(9Z)/16:2(7Z,10Z)/18:1(9Z)) [plastoglobuli]
   Genes: ATTanz_1_1G50630

10. phytyl ester synthase (PES_pg105_EXP_2), EC 2.3.1.-
   [FA0706] 18:1(9Z)-acp [Oleoyl-(acyl-carrier-protein)] [chloroplast] + [GL0201] DG(18:1(9Z)/16:2(7Z,10Z)), prokaryotic [chloroplastMembrane] + 0.478157 prot_G00734 [chloroplast] -> holo-[acyl-carrier-protein] [chloroplast] + [GL0301] TG(18:1(9Z)/16:2(7Z,10Z)/18:1(9Z)) [plastoglobuli]
   Genes: ATTanz_1_3G35830

11. phytyl ester synthase (PES_pg106_EXP_1), EC 2.3.1.-
   [FA0706] 18:1(9Z)-acp [Oleoyl-(acyl-carrier-protein)] [chloroplast] + [GL0201] DG(18:2(9Z,12Z)/16:1(7Z)), prokaryotic [chloroplastMembrane] + 0.459245 prot_G00085 [chloroplast] -> holo-[acyl-carrier-protein] [chloroplast] + [GL0301] TG(16:1(7Z)_18:1(9Z)_18:2(9Z,12Z)) [plastoglobuli]
   Genes: ATTanz_1_1G50630

12. phytyl ester synthase (PES_pg106_EXP_2), EC 2.3.1.-
   [FA0706] 18:1(9Z)-acp [Oleoyl-(acyl-carrier-protein)] [chloroplast] + [GL0201] DG(18:2(9Z,12Z)/16:1(7Z)), prokaryotic [chloroplastMembrane] + 0.478157 prot_G00734 [chloroplast] -> holo-[acyl-carrier-protein] [chloroplast] + [GL0301] TG(16:1(7Z)_18:1(9Z)_18:2(9Z,12Z)) [plastoglobuli]
   Genes: ATTanz_1_3G35830

13. phytyl ester synthase (PES_pg107_EXP_1), EC 2.3.1.-
   [FA0706] 18:1(9Z)-acp [Oleoyl-(acyl-carrier-protein)] [chloroplast] + [GL0201] DG(18:2(9Z,12Z)/16:2(7Z,10Z)), prokaryotic [chloroplastMembrane] + 0.459245 prot_G00085 [chloroplast] -> holo-[acyl-carrier-protein] [chloroplast] + [GL0301] TG(16:2(7Z,10Z)_18:1(9Z)_18:2(9Z,12Z)) [plastoglobuli]
   Genes: ATTanz_1_1G50630

14. phytyl ester synthase (PES_pg107_EXP_2), EC 2.3.1.-
   [FA0706] 18:1(9Z)-acp [Oleoyl-(acyl-carrier-protein)] [chloroplast] + [GL0201] DG(18:2(9Z,12Z)/16:2(7Z,10Z)), prokaryotic [chloroplastMembrane] + 0.478157 prot_G00734 [chloroplast] -> holo-[acyl-carrier-protein] [chloroplast] + [GL0301] TG(16:2(7Z,10Z)_18:1(9Z)_18:2(9Z,12Z)) [plastoglobuli]
   Genes: ATTanz_1_3G35830

15. phytyl ester synthase (PES_pg108_EXP_1), EC 2.3.1.-
   [FA0706] 18:1(9Z)-acp [Oleoyl-(acyl-carrier-protein)] [chloroplast] + [GL0201] DG(18:2(9Z,12Z)/16:3(7Z,10Z,13Z)), prokaryotic [chloroplastMembrane] + 0.459245 prot_G00085 [chloroplast] -> holo-[acyl-carrier-protein] [chloroplast] + [GL0301] TG(16:3(7Z,10Z,13Z)_18:1(9Z)_18:2(9Z,12Z)) [plastoglobuli]
   Genes: ATTanz_1_1G50630

16. phytyl ester synthase (PES_pg108_EXP_2), EC 2.3.1.-
   [FA0706] 18:1(9Z)-acp [Oleoyl-(acyl-carrier-protein)] [chloroplast] + [GL0201] DG(18:2(9Z,12Z)/16:3(7Z,10Z,13Z)), prokaryotic [chloroplastMembrane] + 0.478157 prot_G00734 [chloroplast] -> holo-[acyl-carrier-protein] [chloroplast] + [GL0301] TG(16:3(7Z,10Z,13Z)_18:1(9Z)_18:2(9Z,12Z)) [plastoglobuli]
   Genes: ATTanz_1_3G35830

17. phytyl ester synthase (PES_pg109_EXP_1), EC 2.3.1.-
   [FA0706] 18:1(9Z)-acp [Oleoyl-(acyl-carrier-protein)] [chloroplast] + [GL0201] DG(18:3(9Z,12Z,15Z)/16:2(7Z,10Z)), prokaryotic [chloroplastMembrane] + 0.459245 prot_G00085 [chloroplast] -> holo-[acyl-carrier-protein] [chloroplast] + [GL0301] TG(16:2(7Z,10Z)_18:1(9Z)_18:3(9Z,12Z,15Z)) [plastoglobuli]
   Genes: ATTanz_1_1G50630

18. phytyl ester synthase (PES_pg109_EXP_2), EC 2.3.1.-
   [FA0706] 18:1(9Z)-acp [Oleoyl-(acyl-carrier-protein)] [chloroplast] + [GL0201] DG(18:3(9Z,12Z,15Z)/16:2(7Z,10Z)), prokaryotic [chloroplastMembrane] + 0.478157 prot_G00734 [chloroplast] -> holo-[acyl-carrier-protein] [chloroplast] + [GL0301] TG(16:2(7Z,10Z)_18:1(9Z)_18:3(9Z,12Z,15Z)) [plastoglobuli]
   Genes: ATTanz_1_3G35830

19. phytyl ester synthase (PES_pg10_EXP_1), EC 2.3.1.-
   [FA0706] 16:0-acp [Hexadecanoyl-[acyl-carrier-protein]] [chloroplast] + [GL0201] DG(18:1(9Z)/16:2(7Z,10Z)), prokaryotic [chloroplastMembrane] + 0.459245 prot_G00085 [chloroplast] -> holo-[acyl-carrier-protein] [chloroplast] + [GL0301] TG(16:0_16:2(7Z,10Z)_18:1(9Z)) [plastoglobuli]
   Genes: ATTanz_1_1G50630

20. phytyl ester synthase (PES_pg10_EXP_2), EC 2.3.1.-
   [FA0706] 16:0-acp [Hexadecanoyl-[acyl-carrier-protein]] [chloroplast] + [GL0201] DG(18:1(9Z)/16:2(7Z,10Z)), prokaryotic [chloroplastMembrane] + 0.478157 prot_G00734 [chloroplast] -> holo-[acyl-carrier-protein] [chloroplast] + [GL0301] TG(16:0_16:2(7Z,10Z)_18:1(9Z)) [plastoglobuli]
   Genes: ATTanz_1_3G35830

21. phytyl ester synthase (PES_pg110_EXP_1), EC 2.3.1.-
   [FA0706] 18:1(9Z)-acp [Oleoyl-(acyl-carrier-protein)] [chloroplast] + [GL0201] DG(18:3(9Z,12Z,15Z)/16:3(7Z,10Z,13Z)), prokaryotic [chloroplastMembrane] + 0.459245 prot_G00085 [chloroplast] -> holo-[acyl-carrier-protein] [chloroplast] + [GL0301] TG(18:3(9Z,12Z,15Z)/16:3(7Z,10Z,13Z)/18:1(9Z)) [plastoglobuli]
   Genes: ATTanz_1_1G50630

22. phytyl ester synthase (PES_pg110_EXP_2), EC 2.3.1.-
   [FA0706] 18:1(9Z)-acp [Oleoyl-(acyl-carrier-protein)] [chloroplast] + [GL0201] DG(18:3(9Z,12Z,15Z)/16:3(7Z,10Z,13Z)), prokaryotic [chloroplastMembrane] + 0.478157 prot_G00734 [chloroplast] -> holo-[acyl-carrier-protein] [chloroplast] + [GL0301] TG(18:3(9Z,12Z,15Z)/16:3(7Z,10Z,13Z)/18:1(9Z)) [plastoglobuli]
   Genes: ATTanz_1_3G35830

23. phytyl ester synthase (PES_pg111_EXP_1), EC 2.3.1.-
   [FA0706] 18:1(9Z)-acp [Oleoyl-(acyl-carrier-protein)] [chloroplast] + [GL0201] DG(18:1(9Z)_18:2(9Z,12Z)) [chloroplastMembrane] + 0.459245 prot_G00085 [chloroplast] -> holo-[acyl-carrier-protein] [chloroplast] + [GL0301] TG(18:1(9Z)/18:2(9Z,12Z)/18:1(9Z)) [plastoglobuli]
   Genes: ATTanz_1_1G50630

24. phytyl ester synthase (PES_pg111_EXP_2), EC 2.3.1.-
   [FA0706] 18:1(9Z)-acp [Oleoyl-(acyl-carrier-protein)] [chloroplast] + [GL0201] DG(18:1(9Z)_18:2(9Z,12Z)) [chloroplastMembrane] + 0.478157 prot_G00734 [chloroplast] -> holo-[acyl-carrier-protein] [chloroplast] + [GL0301] TG(18:1(9Z)/18:2(9Z,12Z)/18:1(9Z)) [plastoglobuli]
   Genes: ATTanz_1_3G35830

25. phytyl ester synthase (PES_pg112_EXP_1), EC 2.3.1.-
   [FA0706] 18:1(9Z)-acp [Oleoyl-(acyl-carrier-protein)] [chloroplast] + [GL0201] DG(18:2(9Z,12Z)/18:2(9Z,12Z)) [chloroplastMembrane] + 0.459245 prot_G00085 [chloroplast] -> holo-[acyl-carrier-protein] [chloroplast] + [GL0301] TG(18:1(9Z)_18:2(9Z,12Z)_18:2(9Z,12Z)) [plastoglobuli]
   Genes: ATTanz_1_1G50630

26. phytyl ester synthase (PES_pg112_EXP_2), EC 2.3.1.-
   [FA0706] 18:1(9Z)-acp [Oleoyl-(acyl-carrier-protein)] [chloroplast] + [GL0201] DG(18:2(9Z,12Z)/18:2(9Z,12Z)) [chloroplastMembrane] + 0.478157 prot_G00734 [chloroplast] -> holo-[acyl-carrier-protein] [chloroplast] + [GL0301] TG(18:1(9Z)_18:2(9Z,12Z)_18:2(9Z,12Z)) [plastoglobuli]
   Genes: ATTanz_1_3G35830

27. phytyl ester synthase (PES_pg114_EXP_1), EC 2.3.1.-
   [FA0706] 18:1(9Z)-acp [Oleoyl-(acyl-carrier-protein)] [chloroplast] + [GL0201] DG(18:3(9Z,12Z,15Z)/18:3(9Z,12Z,15Z)) [chloroplastMembrane] + 0.459245 prot_G00085 [chloroplast] -> holo-[acyl-carrier-protein] [chloroplast] + [GL0301] TG(18:3(9Z,12Z,15Z)/18:3(9Z,12Z,15Z)/18:1(9Z)) [plastoglobuli]
   Genes: ATTanz_1_1G50630

28. phytyl ester synthase (PES_pg114_EXP_2), EC 2.3.1.-
   [FA0706] 18:1(9Z)-acp [Oleoyl-(acyl-carrier-protein)] [chloroplast] + [GL0201] DG(18:3(9Z,12Z,15Z)/18:3(9Z,12Z,15Z)) [chloroplastMembrane] + 0.478157 prot_G00734 [chloroplast] -> holo-[acyl-carrier-protein] [chloroplast] + [GL0301] TG(18:3(9Z,12Z,15Z)/18:3(9Z,12Z,15Z)/18:1(9Z)) [plastoglobuli]
   Genes: ATTanz_1_3G35830

29. phytyl ester synthase (PES_pg115_EXP_1), EC 2.3.1.-
   [FA0705] CoA 18:2(9Z,12Z) [Linoleoyl-CoA] [chloroplastMembrane] + [GL0201] DG(16:0/16:0) [chloroplastMembrane] + 0.459245 prot_G00085 [chloroplast] -> Coenzyme A [chloroplast] + [GL0301] TG(16:0/16:0/18:2(9Z,12Z)) [plastoglobuli]
   Genes: ATTanz_1_1G50630

30. phytyl ester synthase (PES_pg115_EXP_2), EC 2.3.1.-
   [FA0705] CoA 18:2(9Z,12Z) [Linoleoyl-CoA] [chloroplastMembrane] + [GL0201] DG(16:0/16:0) [chloroplastMembrane] + 0.478157 prot_G00734 [chloroplast] -> Coenzyme A [chloroplast] + [GL0301] TG(16:0/16:0/18:2(9Z,12Z)) [plastoglobuli]
   Genes: ATTanz_1_3G35830

31. phytyl ester synthase (PES_pg116_EXP_1), EC 2.3.1.-
   [FA0705] CoA 18:2(9Z,12Z) [Linoleoyl-CoA] [chloroplastMembrane] + [GL0201] DG(16:1(7Z)_16:0) [chloroplastMembrane] + 0.459245 prot_G00085 [chloroplast] -> Coenzyme A [chloroplast] + [GL0301] TG(16:0_16:1(7Z)_18:2(9Z,12Z)) [plastoglobuli]
   Genes: ATTanz_1_1G50630

32. phytyl ester synthase (PES_pg116_EXP_2), EC 2.3.1.-
   [FA0705] CoA 18:2(9Z,12Z) [Linoleoyl-CoA] [chloroplastMembrane] + [GL0201] DG(16:1(7Z)_16:0) [chloroplastMembrane] + 0.478157 prot_G00734 [chloroplast] -> Coenzyme A [chloroplast] + [GL0301] TG(16:0_16:1(7Z)_18:2(9Z,12Z)) [plastoglobuli]
   Genes: ATTanz_1_3G35830

33. phytyl ester synthase (PES_pg117_EXP_1), EC 2.3.1.-
   [FA0705] CoA 18:2(9Z,12Z) [Linoleoyl-CoA] [chloroplastMembrane] + [GL0201] DG(16:1(7Z)/16:1(7Z)) [chloroplastMembrane] + 0.459245 prot_G00085 [chloroplast] -> Coenzyme A [chloroplast] + [GL0301] TG(16:1(7Z)_16:1(7Z)_18:2(9Z,12Z)) [plastoglobuli]
   Genes: ATTanz_1_1G50630

34. phytyl ester synthase (PES_pg117_EXP_2), EC 2.3.1.-
   [FA0705] CoA 18:2(9Z,12Z) [Linoleoyl-CoA] [chloroplastMembrane] + [GL0201] DG(16:1(7Z)/16:1(7Z)) [chloroplastMembrane] + 0.478157 prot_G00734 [chloroplast] -> Coenzyme A [chloroplast] + [GL0301] TG(16:1(7Z)_16:1(7Z)_18:2(9Z,12Z)) [plastoglobuli]
   Genes: ATTanz_1_3G35830

35. phytyl ester synthase (PES_pg118_EXP_1), EC 2.3.1.-
   [FA0705] CoA 18:2(9Z,12Z) [Linoleoyl-CoA] [chloroplastMembrane] + [GL0201] DG(16:1(7Z)_16:2(7Z,10Z)) [chloroplastMembrane] + 0.459245 prot_G00085 [chloroplast] -> Coenzyme A [chloroplast] + [GL0301] TG(16:1(7Z)_16:2(7Z,10Z)_18:2(9Z,12Z)) [plastoglobuli]
   Genes: ATTanz_1_1G50630

36. phytyl ester synthase (PES_pg118_EXP_2), EC 2.3.1.-
   [FA0705] CoA 18:2(9Z,12Z) [Linoleoyl-CoA] [chloroplastMembrane] + [GL0201] DG(16:1(7Z)_16:2(7Z,10Z)) [chloroplastMembrane] + 0.478157 prot_G00734 [chloroplast] -> Coenzyme A [chloroplast] + [GL0301] TG(16:1(7Z)_16:2(7Z,10Z)_18:2(9Z,12Z)) [plastoglobuli]
   Genes: ATTanz_1_3G35830

37. phytyl ester synthase (PES_pg119_EXP_1), EC 2.3.1.-
   [FA0705] CoA 18:2(9Z,12Z) [Linoleoyl-CoA] [chloroplastMembrane] + [GL0201] DG(16:2(7Z,10Z)/16:2(7Z,10Z)) [chloroplastMembrane] + 0.459245 prot_G00085 [chloroplast] -> Coenzyme A [chloroplast] + [GL0301] TG(16:2(7Z,10Z)_16:2(7Z,10Z)_18:2(9Z,12Z)) [plastoglobuli]
   Genes: ATTanz_1_1G50630

38. phytyl ester synthase (PES_pg119_EXP_2), EC 2.3.1.-
   [FA0705] CoA 18:2(9Z,12Z) [Linoleoyl-CoA] [chloroplastMembrane] + [GL0201] DG(16:2(7Z,10Z)/16:2(7Z,10Z)) [chloroplastMembrane] + 0.478157 prot_G00734 [chloroplast] -> Coenzyme A [chloroplast] + [GL0301] TG(16:2(7Z,10Z)_16:2(7Z,10Z)_18:2(9Z,12Z)) [plastoglobuli]
   Genes: ATTanz_1_3G35830

39. phytyl ester synthase (PES_pg11_EXP_1), EC 2.3.1.-
   [FA0706] 16:0-acp [Hexadecanoyl-[acyl-carrier-protein]] [chloroplast] + [GL0201] DG(18:2(9Z,12Z)/16:1(7Z)), prokaryotic [chloroplastMembrane] + 0.459245 prot_G00085 [chloroplast] -> holo-[acyl-carrier-protein] [chloroplast] + [GL0301] TG(16:0_16:1(7Z)_18:2(9Z,12Z)) [plastoglobuli]
   Genes: ATTanz_1_1G50630

40. phytyl ester synthase (PES_pg11_EXP_2), EC 2.3.1.-
   [FA0706] 16:0-acp [Hexadecanoyl-[acyl-carrier-protein]] [chloroplast] + [GL0201] DG(18:2(9Z,12Z)/16:1(7Z)), prokaryotic [chloroplastMembrane] + 0.478157 prot_G00734 [chloroplast] -> holo-[acyl-carrier-protein] [chloroplast] + [GL0301] TG(16:0_16:1(7Z)_18:2(9Z,12Z)) [plastoglobuli]
   Genes: ATTanz_1_3G35830

41. phytyl ester synthase (PES_pg120_EXP_1), EC 2.3.1.-
   [FA0705] CoA 18:2(9Z,12Z) [Linoleoyl-CoA] [chloroplastMembrane] + [GL0201] DG(16:2(7Z,10Z)/16:3(7Z,10Z,13Z)) [chloroplastMembrane] + 0.459245 prot_G00085 [chloroplast] -> Coenzyme A [chloroplast] + [GL0301] TG(16:2(7Z,10Z)_16:3(7Z,10Z,13Z)_18:2(9Z,12Z)) [plastoglobuli]
   Genes: ATTanz_1_1G50630

42. phytyl ester synthase (PES_pg120_EXP_2), EC 2.3.1.-
   [FA0705] CoA 18:2(9Z,12Z) [Linoleoyl-CoA] [chloroplastMembrane] + [GL0201] DG(16:2(7Z,10Z)/16:3(7Z,10Z,13Z)) [chloroplastMembrane] + 0.478157 prot_G00734 [chloroplast] -> Coenzyme A [chloroplast] + [GL0301] TG(16:2(7Z,10Z)_16:3(7Z,10Z,13Z)_18:2(9Z,12Z)) [plastoglobuli]
   Genes: ATTanz_1_3G35830

43. phytyl ester synthase (PES_pg121_EXP_1), EC 2.3.1.-
   [FA0705] CoA 18:2(9Z,12Z) [Linoleoyl-CoA] [chloroplastMembrane] + [GL0201] DG(18:1(9Z)/16:0), prokaryotic [chloroplastMembrane] + 0.459245 prot_G00085 [chloroplast] -> Coenzyme A [chloroplast] + [GL0301] TG(16:0_18:1(9Z)_18:2(9Z,12Z)) [plastoglobuli]
   Genes: ATTanz_1_1G50630

44. phytyl ester synthase (PES_pg121_EXP_2), EC 2.3.1.-
   [FA0705] CoA 18:2(9Z,12Z) [Linoleoyl-CoA] [chloroplastMembrane] + [GL0201] DG(18:1(9Z)/16:0), prokaryotic [chloroplastMembrane] + 0.478157 prot_G00734 [chloroplast] -> Coenzyme A [chloroplast] + [GL0301] TG(16:0_18:1(9Z)_18:2(9Z,12Z)) [plastoglobuli]
   Genes: ATTanz_1_3G35830

45. phytyl ester synthase (PES_pg122_EXP_1), EC 2.3.1.-
   [FA0705] CoA 18:2(9Z,12Z) [Linoleoyl-CoA] [chloroplastMembrane] + [GL0201] DG(18:1(9Z)/16:1(7Z)), prokaryotic [chloroplastMembrane] + 0.459245 prot_G00085 [chloroplast] -> Coenzyme A [chloroplast] + [GL0301] TG(16:1(7Z)_18:1(9Z)_18:2(9Z,12Z)) [plastoglobuli]
   Genes: ATTanz_1_1G50630

46. phytyl ester synthase (PES_pg122_EXP_2), EC 2.3.1.-
   [FA0705] CoA 18:2(9Z,12Z) [Linoleoyl-CoA] [chloroplastMembrane] + [GL0201] DG(18:1(9Z)/16:1(7Z)), prokaryotic [chloroplastMembrane] + 0.478157 prot_G00734 [chloroplast] -> Coenzyme A [chloroplast] + [GL0301] TG(16:1(7Z)_18:1(9Z)_18:2(9Z,12Z)) [plastoglobuli]
   Genes: ATTanz_1_3G35830

47. phytyl ester synthase (PES_pg124_EXP_1), EC 2.3.1.-
   [FA0705] CoA 18:2(9Z,12Z) [Linoleoyl-CoA] [chloroplastMembrane] + [GL0201] DG(18:1(9Z)/16:2(7Z,10Z)), prokaryotic [chloroplastMembrane] + 0.459245 prot_G00085 [chloroplast] -> Coenzyme A [chloroplast] + [GL0301] TG(16:2(7Z,10Z)_18:1(9Z)_18:2(9Z,12Z)) [plastoglobuli]
   Genes: ATTanz_1_1G50630

48. phytyl ester synthase (PES_pg124_EXP_2), EC 2.3.1.-
   [FA0705] CoA 18:2(9Z,12Z) [Linoleoyl-CoA] [chloroplastMembrane] + [GL0201] DG(18:1(9Z)/16:2(7Z,10Z)), prokaryotic [chloroplastMembrane] + 0.478157 prot_G00734 [chloroplast] -> Coenzyme A [chloroplast] + [GL0301] TG(16:2(7Z,10Z)_18:1(9Z)_18:2(9Z,12Z)) [plastoglobuli]
   Genes: ATTanz_1_3G35830

49. phytyl ester synthase (PES_pg125_EXP_1), EC 2.3.1.-
   [FA0705] CoA 18:2(9Z,12Z) [Linoleoyl-CoA] [chloroplastMembrane] + [GL0201] DG(18:2(9Z,12Z)/16:1(7Z)), prokaryotic [chloroplastMembrane] + 0.459245 prot_G00085 [chloroplast] -> Coenzyme A [chloroplast] + [GL0301] TG(16:1(7Z)_18:2(9Z,12Z)_18:2(9Z,12Z)) [plastoglobuli]
   Genes: ATTanz_1_1G50630

50. phytyl ester synthase (PES_pg125_EXP_2), EC 2.3.1.-
   [FA0705] CoA 18:2(9Z,12Z) [Linoleoyl-CoA] [chloroplastMembrane] + [GL0201] DG(18:2(9Z,12Z)/16:1(7Z)), prokaryotic [chloroplastMembrane] + 0.478157 prot_G00734 [chloroplast] -> Coenzyme A [chloroplast] + [GL0301] TG(16:1(7Z)_18:2(9Z,12Z)_18:2(9Z,12Z)) [plastoglobuli]
   Genes: ATTanz_1_3G35830

51. phytyl ester synthase (PES_pg126_EXP_1), EC 2.3.1.-
   [FA0705] CoA 18:2(9Z,12Z) [Linoleoyl-CoA] [chloroplastMembrane] + [GL0201] DG(18:2(9Z,12Z)/16:2(7Z,10Z)), prokaryotic [chloroplastMembrane] + 0.459245 prot_G00085 [chloroplast] -> Coenzyme A [chloroplast] + [GL0301] TG(16:2(7Z,10Z)_18:2(9Z,12Z)_18:2(9Z,12Z)) [plastoglobuli]
   Genes: ATTanz_1_1G50630

52. phytyl ester synthase (PES_pg126_EXP_2), EC 2.3.1.-
   [FA0705] CoA 18:2(9Z,12Z) [Linoleoyl-CoA] [chloroplastMembrane] + [GL0201] DG(18:2(9Z,12Z)/16:2(7Z,10Z)), prokaryotic [chloroplastMembrane] + 0.478157 prot_G00734 [chloroplast] -> Coenzyme A [chloroplast] + [GL0301] TG(16:2(7Z,10Z)_18:2(9Z,12Z)_18:2(9Z,12Z)) [plastoglobuli]
   Genes: ATTanz_1_3G35830

53. phytyl ester synthase (PES_pg127_EXP_1), EC 2.3.1.-
   [FA0705] CoA 18:2(9Z,12Z) [Linoleoyl-CoA] [chloroplastMembrane] + [GL0201] DG(18:2(9Z,12Z)/16:3(7Z,10Z,13Z)), prokaryotic [chloroplastMembrane] + 0.459245 prot_G00085 [chloroplast] -> Coenzyme A [chloroplast] + [GL0301] TG(16:3(7Z,10Z,13Z)_18:2(9Z,12Z)_18:2(9Z,12Z)) [plastoglobuli]
   Genes: ATTanz_1_1G50630

54. phytyl ester synthase (PES_pg127_EXP_2), EC 2.3.1.-
   [FA0705] CoA 18:2(9Z,12Z) [Linoleoyl-CoA] [chloroplastMembrane] + [GL0201] DG(18:2(9Z,12Z)/16:3(7Z,10Z,13Z)), prokaryotic [chloroplastMembrane] + 0.478157 prot_G00734 [chloroplast] -> Coenzyme A [chloroplast] + [GL0301] TG(16:3(7Z,10Z,13Z)_18:2(9Z,12Z)_18:2(9Z,12Z)) [plastoglobuli]
   Genes: ATTanz_1_3G35830

55. phytyl ester synthase (PES_pg128_EXP_1), EC 2.3.1.-
   [FA0705] CoA 18:2(9Z,12Z) [Linoleoyl-CoA] [chloroplastMembrane] + [GL0201] DG(18:3(9Z,12Z,15Z)/16:2(7Z,10Z)), prokaryotic [chloroplastMembrane] + 0.459245 prot_G00085 [chloroplast] -> Coenzyme A [chloroplast] + [GL0301] TG(16:2(7Z,10Z)_18:2(9Z,12Z)_18:3(9Z,12Z,15Z)) [plastoglobuli]
   Genes: ATTanz_1_1G50630

56. phytyl ester synthase (PES_pg128_EXP_2), EC 2.3.1.-
   [FA0705] CoA 18:2(9Z,12Z) [Linoleoyl-CoA] [chloroplastMembrane] + [GL0201] DG(18:3(9Z,12Z,15Z)/16:2(7Z,10Z)), prokaryotic [chloroplastMembrane] + 0.478157 prot_G00734 [chloroplast] -> Coenzyme A [chloroplast] + [GL0301] TG(16:2(7Z,10Z)_18:2(9Z,12Z)_18:3(9Z,12Z,15Z)) [plastoglobuli]
   Genes: ATTanz_1_3G35830

57. phytyl ester synthase (PES_pg129_EXP_1), EC 2.3.1.-
   [FA0705] CoA 18:2(9Z,12Z) [Linoleoyl-CoA] [chloroplastMembrane] + [GL0201] DG(18:3(9Z,12Z,15Z)/16:3(7Z,10Z,13Z)), prokaryotic [chloroplastMembrane] + 0.459245 prot_G00085 [chloroplast] -> Coenzyme A [chloroplast] + [GL0301] TG(16:3(7Z,10Z,13Z)_18:2(9Z,12Z)_18:3(9Z,12Z,15Z)) [plastoglobuli]
   Genes: ATTanz_1_1G50630

58. phytyl ester synthase (PES_pg129_EXP_2), EC 2.3.1.-
   [FA0705] CoA 18:2(9Z,12Z) [Linoleoyl-CoA] [chloroplastMembrane] + [GL0201] DG(18:3(9Z,12Z,15Z)/16:3(7Z,10Z,13Z)), prokaryotic [chloroplastMembrane] + 0.478157 prot_G00734 [chloroplast] -> Coenzyme A [chloroplast] + [GL0301] TG(16:3(7Z,10Z,13Z)_18:2(9Z,12Z)_18:3(9Z,12Z,15Z)) [plastoglobuli]
   Genes: ATTanz_1_3G35830

59. phytyl ester synthase (PES_pg12_EXP_1), EC 2.3.1.-
   [FA0706] 16:0-acp [Hexadecanoyl-[acyl-carrier-protein]] [chloroplast] + [GL0201] DG(18:2(9Z,12Z)/16:2(7Z,10Z)), prokaryotic [chloroplastMembrane] + 0.459245 prot_G00085 [chloroplast] -> holo-[acyl-carrier-protein] [chloroplast] + [GL0301] TG(18:2(9Z,12Z)/16:2(7Z,10Z)/16:0) [plastoglobuli]
   Genes: ATTanz_1_1G50630

60. phytyl ester synthase (PES_pg12_EXP_2), EC 2.3.1.-
   [FA0706] 16:0-acp [Hexadecanoyl-[acyl-carrier-protein]] [chloroplast] + [GL0201] DG(18:2(9Z,12Z)/16:2(7Z,10Z)), prokaryotic [chloroplastMembrane] + 0.478157 prot_G00734 [chloroplast] -> holo-[acyl-carrier-protein] [chloroplast] + [GL0301] TG(18:2(9Z,12Z)/16:2(7Z,10Z)/16:0) [plastoglobuli]
   Genes: ATTanz_1_3G35830

61. phytyl ester synthase (PES_pg130_EXP_1), EC 2.3.1.-
   [FA0705] CoA 18:2(9Z,12Z) [Linoleoyl-CoA] [chloroplastMembrane] + [GL0201] DG(18:1(9Z)_18:2(9Z,12Z)) [chloroplastMembrane] + 0.459245 prot_G00085 [chloroplast] -> Coenzyme A [chloroplast] + [GL0301] TG(18:1(9Z)_18:2(9Z,12Z)_18:2(9Z,12Z)) [plastoglobuli]
   Genes: ATTanz_1_1G50630

62. phytyl ester synthase (PES_pg130_EXP_2), EC 2.3.1.-
   [FA0705] CoA 18:2(9Z,12Z) [Linoleoyl-CoA] [chloroplastMembrane] + [GL0201] DG(18:1(9Z)_18:2(9Z,12Z)) [chloroplastMembrane] + 0.478157 prot_G00734 [chloroplast] -> Coenzyme A [chloroplast] + [GL0301] TG(18:1(9Z)_18:2(9Z,12Z)_18:2(9Z,12Z)) [plastoglobuli]
   Genes: ATTanz_1_3G35830

63. phytyl ester synthase (PES_pg131_EXP_1), EC 2.3.1.-
   [FA0705] CoA 18:2(9Z,12Z) [Linoleoyl-CoA] [chloroplastMembrane] + [GL0201] DG(18:2(9Z,12Z)/18:2(9Z,12Z)) [chloroplastMembrane] + 0.459245 prot_G00085 [chloroplast] -> Coenzyme A [chloroplast] + [GL0301] TG(18:2(9Z,12Z)/18:2(9Z,12Z)/18:2(9Z,12Z)) [plastoglobuli]
   Genes: ATTanz_1_1G50630

64. phytyl ester synthase (PES_pg131_EXP_2), EC 2.3.1.-
   [FA0705] CoA 18:2(9Z,12Z) [Linoleoyl-CoA] [chloroplastMembrane] + [GL0201] DG(18:2(9Z,12Z)/18:2(9Z,12Z)) [chloroplastMembrane] + 0.478157 prot_G00734 [chloroplast] -> Coenzyme A [chloroplast] + [GL0301] TG(18:2(9Z,12Z)/18:2(9Z,12Z)/18:2(9Z,12Z)) [plastoglobuli]
   Genes: ATTanz_1_3G35830

65. phytyl ester synthase (PES_pg133_EXP_1), EC 2.3.1.-
   [FA0705] CoA 18:2(9Z,12Z) [Linoleoyl-CoA] [chloroplastMembrane] + [GL0201] DG(18:3(9Z,12Z,15Z)/18:3(9Z,12Z,15Z)) [chloroplastMembrane] + 0.459245 prot_G00085 [chloroplast] -> Coenzyme A [chloroplast] + [GL0301] TG(18:2(9Z,12Z)_18:3(9Z,12Z,15Z)_18:3(9Z,12Z,15Z)) [plastoglobuli]
   Genes: ATTanz_1_1G50630

66. phytyl ester synthase (PES_pg133_EXP_2), EC 2.3.1.-
   [FA0705] CoA 18:2(9Z,12Z) [Linoleoyl-CoA] [chloroplastMembrane] + [GL0201] DG(18:3(9Z,12Z,15Z)/18:3(9Z,12Z,15Z)) [chloroplastMembrane] + 0.478157 prot_G00734 [chloroplast] -> Coenzyme A [chloroplast] + [GL0301] TG(18:2(9Z,12Z)_18:3(9Z,12Z,15Z)_18:3(9Z,12Z,15Z)) [plastoglobuli]
   Genes: ATTanz_1_3G35830

67. phytyl ester synthase (PES_pg134_EXP_1), EC 2.3.1.-
   [FA0705] CoA 18:3(9Z,12Z,15Z) [Linolenoyl-CoA] [chloroplastMembrane] + [GL0201] DG(16:0/16:0) [chloroplastMembrane] + 0.459245 prot_G00085 [chloroplast] -> Coenzyme A [chloroplast] + [GL0301] TG(16:0_16:0_18:3(9Z,12Z,15Z)) [plastoglobuli]
   Genes: ATTanz_1_1G50630

68. phytyl ester synthase (PES_pg134_EXP_2), EC 2.3.1.-
   [FA0705] CoA 18:3(9Z,12Z,15Z) [Linolenoyl-CoA] [chloroplastMembrane] + [GL0201] DG(16:0/16:0) [chloroplastMembrane] + 0.478157 prot_G00734 [chloroplast] -> Coenzyme A [chloroplast] + [GL0301] TG(16:0_16:0_18:3(9Z,12Z,15Z)) [plastoglobuli]
   Genes: ATTanz_1_3G35830

69. phytyl ester synthase (PES_pg135_EXP_1), EC 2.3.1.-
   [FA0705] CoA 18:3(9Z,12Z,15Z) [Linolenoyl-CoA] [chloroplastMembrane] + [GL0201] DG(16:1(7Z)_16:0) [chloroplastMembrane] + 0.459245 prot_G00085 [chloroplast] -> Coenzyme A [chloroplast] + [GL0301] TG(16:0_16:1(7Z)_18:3(9Z,12Z,15Z)) [plastoglobuli]
   Genes: ATTanz_1_1G50630

70. phytyl ester synthase (PES_pg135_EXP_2), EC 2.3.1.-
   [FA0705] CoA 18:3(9Z,12Z,15Z) [Linolenoyl-CoA] [chloroplastMembrane] + [GL0201] DG(16:1(7Z)_16:0) [chloroplastMembrane] + 0.478157 prot_G00734 [chloroplast] -> Coenzyme A [chloroplast] + [GL0301] TG(16:0_16:1(7Z)_18:3(9Z,12Z,15Z)) [plastoglobuli]
   Genes: ATTanz_1_3G35830

71. phytyl ester synthase (PES_pg136_EXP_1), EC 2.3.1.-
   [FA0705] CoA 18:3(9Z,12Z,15Z) [Linolenoyl-CoA] [chloroplastMembrane] + [GL0201] DG(16:1(7Z)/16:1(7Z)) [chloroplastMembrane] + 0.459245 prot_G00085 [chloroplast] -> Coenzyme A [chloroplast] + [GL0301] TG(16:1(7Z)/16:1(7Z)/18:3(9Z,12Z,15Z)) [plastoglobuli]
   Genes: ATTanz_1_1G50630

72. phytyl ester synthase (PES_pg136_EXP_2), EC 2.3.1.-
   [FA0705] CoA 18:3(9Z,12Z,15Z) [Linolenoyl-CoA] [chloroplastMembrane] + [GL0201] DG(16:1(7Z)/16:1(7Z)) [chloroplastMembrane] + 0.478157 prot_G00734 [chloroplast] -> Coenzyme A [chloroplast] + [GL0301] TG(16:1(7Z)/16:1(7Z)/18:3(9Z,12Z,15Z)) [plastoglobuli]
   Genes: ATTanz_1_3G35830

73. phytyl ester synthase (PES_pg137_EXP_1), EC 2.3.1.-
   [FA0705] CoA 18:3(9Z,12Z,15Z) [Linolenoyl-CoA] [chloroplastMembrane] + [GL0201] DG(16:1(7Z)_16:2(7Z,10Z)) [chloroplastMembrane] + 0.459245 prot_G00085 [chloroplast] -> Coenzyme A [chloroplast] + [GL0301] TG(16:1(7Z)_16:2(7Z,10Z)_18:3(9Z,12Z,15Z)) [plastoglobuli]
   Genes: ATTanz_1_1G50630

74. phytyl ester synthase (PES_pg137_EXP_2), EC 2.3.1.-
   [FA0705] CoA 18:3(9Z,12Z,15Z) [Linolenoyl-CoA] [chloroplastMembrane] + [GL0201] DG(16:1(7Z)_16:2(7Z,10Z)) [chloroplastMembrane] + 0.478157 prot_G00734 [chloroplast] -> Coenzyme A [chloroplast] + [GL0301] TG(16:1(7Z)_16:2(7Z,10Z)_18:3(9Z,12Z,15Z)) [plastoglobuli]
   Genes: ATTanz_1_3G35830

75. phytyl ester synthase (PES_pg138_EXP_1), EC 2.3.1.-
   [FA0705] CoA 18:3(9Z,12Z,15Z) [Linolenoyl-CoA] [chloroplastMembrane] + [GL0201] DG(16:2(7Z,10Z)/16:2(7Z,10Z)) [chloroplastMembrane] + 0.459245 prot_G00085 [chloroplast] -> Coenzyme A [chloroplast] + [GL0301] TG(16:2(7Z,10Z)_16:2(7Z,10Z)_18:3(9Z,12Z,15Z)) [plastoglobuli]
   Genes: ATTanz_1_1G50630

76. phytyl ester synthase (PES_pg138_EXP_2), EC 2.3.1.-
   [FA0705] CoA 18:3(9Z,12Z,15Z) [Linolenoyl-CoA] [chloroplastMembrane] + [GL0201] DG(16:2(7Z,10Z)/16:2(7Z,10Z)) [chloroplastMembrane] + 0.478157 prot_G00734 [chloroplast] -> Coenzyme A [chloroplast] + [GL0301] TG(16:2(7Z,10Z)_16:2(7Z,10Z)_18:3(9Z,12Z,15Z)) [plastoglobuli]
   Genes: ATTanz_1_3G35830

77. phytyl ester synthase (PES_pg139_EXP_1), EC 2.3.1.-
   [FA0705] CoA 18:3(9Z,12Z,15Z) [Linolenoyl-CoA] [chloroplastMembrane] + [GL0201] DG(16:2(7Z,10Z)/16:3(7Z,10Z,13Z)) [chloroplastMembrane] + 0.459245 prot_G00085 [chloroplast] -> Coenzyme A [chloroplast] + [GL0301] TG(16:2(7Z,10Z)_16:3(7Z,10Z,13Z)_18:3(9Z,12Z,15Z)) [plastoglobuli]
   Genes: ATTanz_1_1G50630

78. phytyl ester synthase (PES_pg139_EXP_2), EC 2.3.1.-
   [FA0705] CoA 18:3(9Z,12Z,15Z) [Linolenoyl-CoA] [chloroplastMembrane] + [GL0201] DG(16:2(7Z,10Z)/16:3(7Z,10Z,13Z)) [chloroplastMembrane] + 0.478157 prot_G00734 [chloroplast] -> Coenzyme A [chloroplast] + [GL0301] TG(16:2(7Z,10Z)_16:3(7Z,10Z,13Z)_18:3(9Z,12Z,15Z)) [plastoglobuli]
   Genes: ATTanz_1_3G35830

79. phytyl ester synthase (PES_pg13_EXP_1), EC 2.3.1.-
   [FA0706] 16:0-acp [Hexadecanoyl-[acyl-carrier-protein]] [chloroplast] + [GL0201] DG(18:2(9Z,12Z)/16:3(7Z,10Z,13Z)), prokaryotic [chloroplastMembrane] + 0.459245 prot_G00085 [chloroplast] -> holo-[acyl-carrier-protein] [chloroplast] + [GL0301] TG(18:2(9Z,12Z)/16:3(7Z,10Z,13Z)/16:0) [plastoglobuli]
   Genes: ATTanz_1_1G50630

80. phytyl ester synthase (PES_pg13_EXP_2), EC 2.3.1.-
   [FA0706] 16:0-acp [Hexadecanoyl-[acyl-carrier-protein]] [chloroplast] + [GL0201] DG(18:2(9Z,12Z)/16:3(7Z,10Z,13Z)), prokaryotic [chloroplastMembrane] + 0.478157 prot_G00734 [chloroplast] -> holo-[acyl-carrier-protein] [chloroplast] + [GL0301] TG(18:2(9Z,12Z)/16:3(7Z,10Z,13Z)/16:0) [plastoglobuli]
   Genes: ATTanz_1_3G35830

81. phytyl ester synthase (PES_pg140_EXP_1), EC 2.3.1.-
   [FA0705] CoA 18:3(9Z,12Z,15Z) [Linolenoyl-CoA] [chloroplastMembrane] + [GL0201] DG(18:1(9Z)/16:0), prokaryotic [chloroplastMembrane] + 0.459245 prot_G00085 [chloroplast] -> Coenzyme A [chloroplast] + [GL0301] TG(16:0_18:1(9Z)_18:3(9Z,12Z,15Z)) [plastoglobuli]
   Genes: ATTanz_1_1G50630

82. phytyl ester synthase (PES_pg140_EXP_2), EC 2.3.1.-
   [FA0705] CoA 18:3(9Z,12Z,15Z) [Linolenoyl-CoA] [chloroplastMembrane] + [GL0201] DG(18:1(9Z)/16:0), prokaryotic [chloroplastMembrane] + 0.478157 prot_G00734 [chloroplast] -> Coenzyme A [chloroplast] + [GL0301] TG(16:0_18:1(9Z)_18:3(9Z,12Z,15Z)) [plastoglobuli]
   Genes: ATTanz_1_3G35830

83. phytyl ester synthase (PES_pg141_EXP_1), EC 2.3.1.-
   [FA0705] CoA 18:3(9Z,12Z,15Z) [Linolenoyl-CoA] [chloroplastMembrane] + [GL0201] DG(18:1(9Z)/16:1(7Z)), prokaryotic [chloroplastMembrane] + 0.459245 prot_G00085 [chloroplast] -> Coenzyme A [chloroplast] + [GL0301] TG(18:1(9Z)/16:1(7Z)/18:3(9Z,12Z,15Z)) [plastoglobuli]
   Genes: ATTanz_1_1G50630

84. phytyl ester synthase (PES_pg141_EXP_2), EC 2.3.1.-
   [FA0705] CoA 18:3(9Z,12Z,15Z) [Linolenoyl-CoA] [chloroplastMembrane] + [GL0201] DG(18:1(9Z)/16:1(7Z)), prokaryotic [chloroplastMembrane] + 0.478157 prot_G00734 [chloroplast] -> Coenzyme A [chloroplast] + [GL0301] TG(18:1(9Z)/16:1(7Z)/18:3(9Z,12Z,15Z)) [plastoglobuli]
   Genes: ATTanz_1_3G35830

85. phytyl ester synthase (PES_pg143_EXP_1), EC 2.3.1.-
   [FA0705] CoA 18:3(9Z,12Z,15Z) [Linolenoyl-CoA] [chloroplastMembrane] + [GL0201] DG(18:1(9Z)/16:2(7Z,10Z)), prokaryotic [chloroplastMembrane] + 0.459245 prot_G00085 [chloroplast] -> Coenzyme A [chloroplast] + [GL0301] TG(16:2(7Z,10Z)_18:1(9Z)_18:3(9Z,12Z,15Z)) [plastoglobuli]
   Genes: ATTanz_1_1G50630

86. phytyl ester synthase (PES_pg143_EXP_2), EC 2.3.1.-
   [FA0705] CoA 18:3(9Z,12Z,15Z) [Linolenoyl-CoA] [chloroplastMembrane] + [GL0201] DG(18:1(9Z)/16:2(7Z,10Z)), prokaryotic [chloroplastMembrane] + 0.478157 prot_G00734 [chloroplast] -> Coenzyme A [chloroplast] + [GL0301] TG(16:2(7Z,10Z)_18:1(9Z)_18:3(9Z,12Z,15Z)) [plastoglobuli]
   Genes: ATTanz_1_3G35830

87. phytyl ester synthase (PES_pg144_EXP_1), EC 2.3.1.-
   [FA0705] CoA 18:3(9Z,12Z,15Z) [Linolenoyl-CoA] [chloroplastMembrane] + [GL0201] DG(18:2(9Z,12Z)/16:1(7Z)), prokaryotic [chloroplastMembrane] + 0.459245 prot_G00085 [chloroplast] -> Coenzyme A [chloroplast] + [GL0301] TG(16:1(7Z)_18:2(9Z,12Z)_18:3(9Z,12Z,15Z)) [plastoglobuli]
   Genes: ATTanz_1_1G50630

88. phytyl ester synthase (PES_pg144_EXP_2), EC 2.3.1.-
   [FA0705] CoA 18:3(9Z,12Z,15Z) [Linolenoyl-CoA] [chloroplastMembrane] + [GL0201] DG(18:2(9Z,12Z)/16:1(7Z)), prokaryotic [chloroplastMembrane] + 0.478157 prot_G00734 [chloroplast] -> Coenzyme A [chloroplast] + [GL0301] TG(16:1(7Z)_18:2(9Z,12Z)_18:3(9Z,12Z,15Z)) [plastoglobuli]
   Genes: ATTanz_1_3G35830

89. phytyl ester synthase (PES_pg145_EXP_1), EC 2.3.1.-
   [FA0705] CoA 18:3(9Z,12Z,15Z) [Linolenoyl-CoA] [chloroplastMembrane] + [GL0201] DG(18:2(9Z,12Z)/16:2(7Z,10Z)), prokaryotic [chloroplastMembrane] + 0.459245 prot_G00085 [chloroplast] -> Coenzyme A [chloroplast] + [GL0301] TG(16:2(7Z,10Z)_18:2(9Z,12Z)_18:3(9Z,12Z,15Z)) [plastoglobuli]
   Genes: ATTanz_1_1G50630

90. phytyl ester synthase (PES_pg145_EXP_2), EC 2.3.1.-
   [FA0705] CoA 18:3(9Z,12Z,15Z) [Linolenoyl-CoA] [chloroplastMembrane] + [GL0201] DG(18:2(9Z,12Z)/16:2(7Z,10Z)), prokaryotic [chloroplastMembrane] + 0.478157 prot_G00734 [chloroplast] -> Coenzyme A [chloroplast] + [GL0301] TG(16:2(7Z,10Z)_18:2(9Z,12Z)_18:3(9Z,12Z,15Z)) [plastoglobuli]
   Genes: ATTanz_1_3G35830

91. phytyl ester synthase (PES_pg146_EXP_1), EC 2.3.1.-
   [FA0705] CoA 18:3(9Z,12Z,15Z) [Linolenoyl-CoA] [chloroplastMembrane] + [GL0201] DG(18:2(9Z,12Z)/16:3(7Z,10Z,13Z)), prokaryotic [chloroplastMembrane] + 0.459245 prot_G00085 [chloroplast] -> Coenzyme A [chloroplast] + [GL0301] TG(16:3(7Z,10Z,13Z)_18:2(9Z,12Z)_18:3(9Z,12Z,15Z)) [plastoglobuli]
   Genes: ATTanz_1_1G50630

92. phytyl ester synthase (PES_pg146_EXP_2), EC 2.3.1.-
   [FA0705] CoA 18:3(9Z,12Z,15Z) [Linolenoyl-CoA] [chloroplastMembrane] + [GL0201] DG(18:2(9Z,12Z)/16:3(7Z,10Z,13Z)), prokaryotic [chloroplastMembrane] + 0.478157 prot_G00734 [chloroplast] -> Coenzyme A [chloroplast] + [GL0301] TG(16:3(7Z,10Z,13Z)_18:2(9Z,12Z)_18:3(9Z,12Z,15Z)) [plastoglobuli]
   Genes: ATTanz_1_3G35830

93. phytyl ester synthase (PES_pg147_EXP_1), EC 2.3.1.-
   [FA0705] CoA 18:3(9Z,12Z,15Z) [Linolenoyl-CoA] [chloroplastMembrane] + [GL0201] DG(18:3(9Z,12Z,15Z)/16:2(7Z,10Z)), prokaryotic [chloroplastMembrane] + 0.459245 prot_G00085 [chloroplast] -> Coenzyme A [chloroplast] + [GL0301] TG(16:2(7Z,10Z)_18:3(9Z,12Z,15Z)_18:3(9Z,12Z,15Z)) [plastoglobuli]
   Genes: ATTanz_1_1G50630

94. phytyl ester synthase (PES_pg147_EXP_2), EC 2.3.1.-
   [FA0705] CoA 18:3(9Z,12Z,15Z) [Linolenoyl-CoA] [chloroplastMembrane] + [GL0201] DG(18:3(9Z,12Z,15Z)/16:2(7Z,10Z)), prokaryotic [chloroplastMembrane] + 0.478157 prot_G00734 [chloroplast] -> Coenzyme A [chloroplast] + [GL0301] TG(16:2(7Z,10Z)_18:3(9Z,12Z,15Z)_18:3(9Z,12Z,15Z)) [plastoglobuli]
   Genes: ATTanz_1_3G35830

95. phytyl ester synthase (PES_pg148_EXP_1), EC 2.3.1.-
   [FA0705] CoA 18:3(9Z,12Z,15Z) [Linolenoyl-CoA] [chloroplastMembrane] + [GL0201] DG(18:3(9Z,12Z,15Z)/16:3(7Z,10Z,13Z)), prokaryotic [chloroplastMembrane] + 0.459245 prot_G00085 [chloroplast] -> Coenzyme A [chloroplast] + [GL0301] TG(16:3(7Z,10Z,13Z)_18:3(9Z,12Z,15Z)_18:3(9Z,12Z,15Z)) [plastoglobuli]
   Genes: ATTanz_1_1G50630

96. phytyl ester synthase (PES_pg148_EXP_2), EC 2.3.1.-
   [FA0705] CoA 18:3(9Z,12Z,15Z) [Linolenoyl-CoA] [chloroplastMembrane] + [GL0201] DG(18:3(9Z,12Z,15Z)/16:3(7Z,10Z,13Z)), prokaryotic [chloroplastMembrane] + 0.478157 prot_G00734 [chloroplast] -> Coenzyme A [chloroplast] + [GL0301] TG(16:3(7Z,10Z,13Z)_18:3(9Z,12Z,15Z)_18:3(9Z,12Z,15Z)) [plastoglobuli]
   Genes: ATTanz_1_3G35830

97. phytyl ester synthase (PES_pg149_EXP_1), EC 2.3.1.-
   [FA0705] CoA 18:3(9Z,12Z,15Z) [Linolenoyl-CoA] [chloroplastMembrane] + [GL0201] DG(18:1(9Z)_18:2(9Z,12Z)) [chloroplastMembrane] + 0.459245 prot_G00085 [chloroplast] -> Coenzyme A [chloroplast] + [GL0301] TG(18:1(9Z)_18:2(9Z,12Z)_18:3(9Z,12Z,15Z)) [plastoglobuli]
   Genes: ATTanz_1_1G50630

98. phytyl ester synthase (PES_pg149_EXP_2), EC 2.3.1.-
   [FA0705] CoA 18:3(9Z,12Z,15Z) [Linolenoyl-CoA] [chloroplastMembrane] + [GL0201] DG(18:1(9Z)_18:2(9Z,12Z)) [chloroplastMembrane] + 0.478157 prot_G00734 [chloroplast] -> Coenzyme A [chloroplast] + [GL0301] TG(18:1(9Z)_18:2(9Z,12Z)_18:3(9Z,12Z,15Z)) [plastoglobuli]
   Genes: ATTanz_1_3G35830

99. phytyl ester synthase (PES_pg14_EXP_1), EC 2.3.1.-
   [FA0706] 16:0-acp [Hexadecanoyl-[acyl-carrier-protein]] [chloroplast] + [GL0201] DG(18:3(9Z,12Z,15Z)/16:2(7Z,10Z)), prokaryotic [chloroplastMembrane] + 0.459245 prot_G00085 [chloroplast] -> holo-[acyl-carrier-protein] [chloroplast] + [GL0301] TG(16:0_16:2(7Z,10Z)_18:3(9Z,12Z,15Z)) [plastoglobuli]
   Genes: ATTanz_1_1G50630

100. phytyl ester synthase (PES_pg14_EXP_2), EC 2.3.1.-
   [FA0706] 16:0-acp [Hexadecanoyl-[acyl-carrier-protein]] [chloroplast] + [GL0201] DG(18:3(9Z,12Z,15Z)/16:2(7Z,10Z)), prokaryotic [chloroplastMembrane] + 0.478157 prot_G00734 [chloroplast] -> holo-[acyl-carrier-protein] [chloroplast] + [GL0301] TG(16:0_16:2(7Z,10Z)_18:3(9Z,12Z,15Z)) [plastoglobuli]
   Genes: ATTanz_1_3G35830

101. phytyl ester synthase (PES_pg150_EXP_1), EC 2.3.1.-
   [FA0705] CoA 18:3(9Z,12Z,15Z) [Linolenoyl-CoA] [chloroplastMembrane] + [GL0201] DG(18:2(9Z,12Z)/18:2(9Z,12Z)) [chloroplastMembrane] + 0.459245 prot_G00085 [chloroplast] -> Coenzyme A [chloroplast] + [GL0301] TG(18:2(9Z,12Z)_18:2(9Z,12Z)_18:3(9Z,12Z,15Z)) [plastoglobuli]
   Genes: ATTanz_1_1G50630

102. phytyl ester synthase (PES_pg150_EXP_2), EC 2.3.1.-
   [FA0705] CoA 18:3(9Z,12Z,15Z) [Linolenoyl-CoA] [chloroplastMembrane] + [GL0201] DG(18:2(9Z,12Z)/18:2(9Z,12Z)) [chloroplastMembrane] + 0.478157 prot_G00734 [chloroplast] -> Coenzyme A [chloroplast] + [GL0301] TG(18:2(9Z,12Z)_18:2(9Z,12Z)_18:3(9Z,12Z,15Z)) [plastoglobuli]
   Genes: ATTanz_1_3G35830

103. phytyl ester synthase (PES_pg152_EXP_1), EC 2.3.1.-
   [FA0705] CoA 18:3(9Z,12Z,15Z) [Linolenoyl-CoA] [chloroplastMembrane] + [GL0201] DG(18:3(9Z,12Z,15Z)/18:3(9Z,12Z,15Z)) [chloroplastMembrane] + 0.459245 prot_G00085 [chloroplast] -> Coenzyme A [chloroplast] + [GL0301] TG(18:3(9Z,12Z,15Z)/18:3(9Z,12Z,15Z)/18:3(9Z,12Z,15Z)) [plastoglobuli]
   Genes: ATTanz_1_1G50630